Cardiolipin Biosynthesis CL(16:0/14:0/16:1(9Z)/20:4(5Z,8Z,11Z,14Z)) (SMP0205697)

Organism: Homo sapiens
Category: Metabolite Pathway / Metabolic

Summary:
Cardiolipin (CL) is an important component of the inner mitochondrial membrane where it constitutes about 20% of the total lipid composition. It is essential for the optimal function of numerous enzymes that are involved in mitochondrial energy metabolism (Wikipedia). Cardiolipin biosynthesis occurs mainly in the mitochondria, but there also exists an alternative synthesis route for CDP-diacylglycerol that takes place in the endoplasmic reticulum. This second route may supplement this pathway. All membrane-localized enzymes are coloured dark green in the image. First, dihydroxyacetone phosphate (or glycerone phosphate) from glycolysis is used by the cytosolic enzyme glycerol-3-phosphate dehydrogenase [NAD(+)] to synthesize sn-glycerol 3-phosphate. Second, the mitochondrial outer membrane enzyme glycerol-3-phosphate acyltransferase esterifies an acyl-group to the sn-1 position of sn-glycerol 3-phosphate to form 1-acyl-sn-glycerol 3-phosphate (lysophosphatidic acid or LPA). Third, the enzyme 1-acyl-sn-glycerol-3-phosphate acyltransferase converts LPA into phosphatidic acid (PA or 1,2-diacyl-sn-glycerol 3-phosphate) by esterifying an acyl-group to the sn-2 position of the glycerol backbone. PA is then transferred to the inner mitochondrial membrane to continue cardiolipin synthesis. Fourth, magnesium-dependent phosphatidate cytidylyltransferase catalyzes the conversion of PA into CDP-diacylglycerol. Fifth, CDP-diacylglycerol--glycerol-3-phosphate 3-phosphatidyltransferase synthesizes phosphatidylglycerophosphate (PGP). Sixth, phosphatidylglycerophosphatase and protein-tyrosine phosphatase dephosphorylates PGP to form phosphatidylglycerol (PG). Last, cardiolipin synthase catalyzes the synthesis of cardiolipin by transferring a phosphatidyl group from a second CDP-diacylglycerol to PG. It requires a divalent metal cation cofactor.

Reactions among these elements:
1. Dihydroxyacetone phosphate + NADH => Glycerol 3-phosphate + NAD; catalysed by Glycerol-3-phosphate dehydrogenase [NAD(+)], cytoplasmic (GPD1)

Proteins:
Glycerol-3-phosphate dehydrogenase [NAD(+)], cytoplasmic (GPD1, P21695); 1-Acyl-sn-glycerol-3-phosphate acyltransferase epsilon (AGPAT5, Q9NUQ2); Phosphatidate cytidylyltransferase 2 (CDS2, O95674); CDP-diacylglycerol--glycerol-3-phosphate 3-phosphatidyltransferase, mitochondrial (PGS1, Q32NB8); Phosphatidylglycerophosphatase and protein-tyrosine phosphatase 1 (PTPMT1, Q8WUK0); Cardiolipin synthase (CRLS1, Q9UJA2); Glycerol-3-phosphate acyltransferase

Genes in the diagram:
GPAM

Metabolites:
CDP-DG(16:0/14:0); CDP-DG(16:1(9Z)/20:4(5Z,8Z,11Z,14Z)); Coenzyme A; Cytidine monophosphate; Cytidine triphosphate; Dihydroxyacetone phosphate; Glycerol 3-phosphate; Hydrogen Ion; LysoPA(16:0/0:0); NAD; NADH; PA(16:0/14:0); PG(16:0/16:0); PGP(16:0/14:0); Phosphate; Pyrophosphate; Tetradecanoyl-CoA ; Water

References:
PMID 16678169, PMID 21173190, PMID 22409430, PMID 16460752, PMID 24549054, PMID 7772607, PMID 14702039, PMID 17974005